# Metabolic pathways - Roseimaritima multifibrata (part 3 of 7)
KEGG pathway rml01100
Organism: Roseimaritima multifibrata (Prokaryotes > Bacteria > Planctomycetota > Roseimaritima)
Projected from a reference pathway through KEGG orthologs, so not all of it need apply to this organism.

## Arginine biosynthesis, ornithine => arginine (module M00844, complete in this genome)
2. L-Citrulline + L-Aspartate <=> N-(L-Arginino)succinate. ATP + L-Citrulline + L-Aspartate <=> AMP + Diphosphate + N-(L-Arginino)succinate (R01954, EC 6.3.4.5). Catalysed by argininosuccinate synthase: argG (FF011L_46020).
3. N-(L-Arginino)succinate <=> L-Arginine + Fumarate. N-(L-Arginino)succinate <=> Fumarate + L-Arginine (R01086, EC 4.3.2.1). Catalysed by argininosuccinate lyase: FF011L_39300.

## Glycogen biosynthesis, glucose-1P => glycogen/starch (module M00854, complete in this genome)
1. D-Glucose 1-phosphate <=> UDP-glucose. Reaction R00289. No gene is listed for this step.
2. UDP-glucose <=> Amylose. Reaction R00292. No gene is listed for this step.
3. From the substrate of step 1: D-Glucose 1-phosphate <=> ADP-glucose. ATP + D-Glucose 1-phosphate <=> Diphosphate + ADP-glucose (R00948, EC 2.7.7.27). Catalysed by glucose-1-phosphate adenylyltransferase: glgC_1 (FF011L_00430), glgC_2 (FF011L_22200).
4. ADP-glucose <=> Amylose. ADP-glucose + Amylose <=> ADP + Amylose (R02421, EC 2.4.1.21). Catalysed by starch synthase: glgA_1 (FF011L_10430).
5. Amylose <=> Starch (R02110, EC 2.4.1.18). Catalysed by 1,4-alpha-glucan branching enzyme: glgB_1 (FF011L_14370), glgB_2 (FF011L_45590).

## GDP-Man biosynthesis, Fru-6P => GDP-Man (module M01000, complete in this genome)
1. D-Fructose 6-phosphate <=> D-Mannose 6-phosphate. D-Mannose 6-phosphate <=> D-Fructose 6-phosphate (R00772, EC 5.3.1.8). Catalysed by mannose-6-phosphate isomerase: yvyI (FF011L_08400).
2. D-Mannose 6-phosphate <=> D-Mannose 1-phosphate (R01818, EC 5.4.2.8). Catalysed by phosphomannomutase: glmM (FF011L_07770).
3. D-Mannose 1-phosphate <=> GDP-mannose. GTP + D-Mannose 1-phosphate <=> Diphosphate + GDP-mannose (R00885, EC 2.7.7.13). Catalysed by mannose-1-phosphate guanylyltransferase: manC (FF011L_09540).

## Cysteine biosynthesis, serine => cysteine (module M00021, complete in this genome)
1. L-Serine <=> O-Acetyl-L-serine. L-Serine + Acetyl-CoA <=> O-Acetyl-L-serine + CoA (R00586, EC 2.3.1.30). Catalysed by serine O-acetyltransferase: cysE_1 (FF011L_17770), cysE_2 (FF011L_48840).
2. O-Acetyl-L-serine + Hydrogen sulfide <=> L-Cysteine. O-Acetyl-L-serine + Hydrogen sulfide <=> L-Cysteine + Acetate (R00897, EC 2.5.1.47). Catalysed by cysteine synthase: cysK1 (FF011L_42110).

## Phosphate acetyltransferase-acetate kinase pathway, acetyl-CoA => acetate (module M00579, complete in this genome)
1. Acetyl-CoA <=> Acetyl phosphate. Acetyl-CoA + Orthophosphate <=> CoA + Acetyl phosphate (R00230, EC 2.3.1.8). Catalysed by putative phosphotransacetylase: pduL (FF011L_15590).
2. Acetyl phosphate <=> Acetate. ATP + Acetate <=> ADP + Acetyl phosphate (R00315, EC 2.7.2.1). Catalysed by acetate kinase: ackA_1 (FF011L_15560), ackA_2 (FF011L_27480).

## Proline degradation, proline => glutamate (module M00970, complete in this genome)
1. L-Proline <=> (S)-1-Pyrroline-5-carboxylate. L-Proline + Quinone <=> (S)-1-Pyrroline-5-carboxylate + Hydroquinone (R01253, EC 1.5.5.2). Catalysed by RHH-type transcriptional regulator, proline utilization regulon repressor / proline dehydrogenase / delta 1-pyrroline-5-carboxylate dehydrogenase: putA (FF011L_14230).
2. (S)-1-Pyrroline-5-carboxylate <=> L-Glutamate 5-semialdehyde. L-Glutamate 5-semialdehyde <=> (S)-1-Pyrroline-5-carboxylate + H2O (R03314). Non-enzymatic.
3. L-Glutamate 5-semialdehyde <=> L-Glutamate. L-Glutamate 5-semialdehyde + NADP+ + H2O <=> L-Glutamate + NADPH + H+ (R13148, EC 1.2.1.88). Catalysed by RHH-type transcriptional regulator, proline utilization regulon repressor / proline dehydrogenase / delta 1-pyrroline-5-carboxylate dehydrogenase: putA.

## GDP-L-Fuc biosynthesis, GDP-Man => GDP-L-Fuc (module M01016, complete in this genome)
1. GDP-mannose <=> GDP-4-dehydro-6-deoxy-D-mannose. GDP-mannose <=> GDP-4-dehydro-6-deoxy-D-mannose + H2O (R00888, EC 4.2.1.47). Catalysed by GDPmannose 4,6-dehydratase: gmd_1 (FF011L_18320), gmd_2 (FF011L_28850).
2. GDP-4-dehydro-6-deoxy-D-mannose <=> GDP-L-fucose. GDP-L-fucose + NADP+ <=> GDP-4-dehydro-6-deoxy-D-mannose + NADPH + H+ (R05692, EC 1.1.1.271). Catalysed by GDP-L-fucose synthase: fcl (FF011L_51350).

## UDP-GlcA/GalA biosynthesis, UDP-Glc => UDP-GlcA => UDP-GalA (module M00999, complete in this genome)
1. UDP-glucose <=> UDP-glucuronate. UDP-glucose + H2O + 2 NAD+ <=> UDP-glucuronate + 2 NADH + 2 H+ (R00286, EC 1.1.1.22). Catalysed by UDPglucose 6-dehydrogenase: tuaD (FF011L_55230).
2. UDP-glucuronate <=> UDP-D-galacturonate (R01385, EC 5.1.3.6). Catalysed by UDP-glucuronate 4-epimerase: FF011L_10470.

## beta-Oxidation (module M00087, partly present)
1. Palmitoyl-CoA <=> trans-Hexadec-2-enoyl-CoA. Reaction R01279. No gene is listed for this step.
2. trans-Hexadec-2-enoyl-CoA <=> (S)-3-Hydroxyhexadecanoyl-CoA. (S)-3-Hydroxyhexadecanoyl-CoA <=> trans-Hexadec-2-enoyl-CoA + H2O (R04738, EC 4.2.1.17). Catalysed by 3-hydroxyacyl-CoA dehydrogenase / enoyl-CoA hydratase / 3-hydroxybutyryl-CoA epimerase: fadJ (FF011L_41290); 3-hydroxyacyl-CoA dehydrogenase / enoyl-CoA hydratase / 3-hydroxybutyryl-CoA epimerase / enoyl-CoA isomerase: fadB (FF011L_41610).
3. (S)-3-Hydroxyhexadecanoyl-CoA <=> 3-Oxopalmitoyl-CoA. (S)-3-Hydroxyhexadecanoyl-CoA + NAD+ <=> 3-Oxopalmitoyl-CoA + NADH + H+ (R04737, EC 1.1.1.35). Catalysed by 3-hydroxyacyl-CoA dehydrogenase / enoyl-CoA hydratase / 3-hydroxybutyryl-CoA epimerase: fadJ; 3-hydroxyacyl-CoA dehydrogenase / enoyl-CoA hydratase / 3-hydroxybutyryl-CoA epimerase / enoyl-CoA isomerase: fadB.
4. 3-Oxopalmitoyl-CoA <=> Tetradecanoyl-CoA + Acetyl-CoA. Tetradecanoyl-CoA + Acetyl-CoA <=> CoA + 3-Oxopalmitoyl-CoA (R03991, EC 2.3.1.16). Catalysed by acetyl-CoA acyltransferase: thlA_1 (FF011L_41280).
5. Tetradecanoyl-CoA <=> trans-Tetradec-2-enoyl-CoA. Reaction R03990. No gene is listed for this step.
6. trans-Tetradec-2-enoyl-CoA <=> (S)-3-Hydroxytetradecanoyl-CoA. (S)-3-Hydroxytetradecanoyl-CoA <=> trans-Tetradec-2-enoyl-CoA + H2O (R04740, EC 4.2.1.17). Catalysed by 3-hydroxyacyl-CoA dehydrogenase / enoyl-CoA hydratase / 3-hydroxybutyryl-CoA epimerase: fadJ; 3-hydroxyacyl-CoA dehydrogenase / enoyl-CoA hydratase / 3-hydroxybutyryl-CoA epimerase / enoyl-CoA isomerase: fadB.
7. (S)-3-Hydroxytetradecanoyl-CoA <=> 3-Oxotetradecanoyl-CoA. (S)-3-Hydroxytetradecanoyl-CoA + NAD+ <=> 3-Oxotetradecanoyl-CoA + NADH (R04739, EC 1.1.1.35). Catalysed by 3-hydroxyacyl-CoA dehydrogenase / enoyl-CoA hydratase / 3-hydroxybutyryl-CoA epimerase: fadJ; 3-hydroxyacyl-CoA dehydrogenase / enoyl-CoA hydratase / 3-hydroxybutyryl-CoA epimerase / enoyl-CoA isomerase: fadB.
8. 3-Oxotetradecanoyl-CoA <=> Lauroyl-CoA + Acetyl-CoA. Lauroyl-CoA + Acetyl-CoA <=> CoA + 3-Oxotetradecanoyl-CoA (R03858, EC 2.3.1.16). Catalysed by acetyl-CoA acyltransferase: thlA_1.
9. Lauroyl-CoA <=> 2-trans-Dodecenoyl-CoA. Reaction R03857. No gene is listed for this step.
10. 2-trans-Dodecenoyl-CoA <=> (S)-3-Hydroxydodecanoyl-CoA. (S)-3-Hydroxydodecanoyl-CoA <=> 2-trans-Dodecenoyl-CoA + H2O (R04170, EC 4.2.1.17). Catalysed by 3-hydroxyacyl-CoA dehydrogenase / enoyl-CoA hydratase / 3-hydroxybutyryl-CoA epimerase: fadJ; 3-hydroxyacyl-CoA dehydrogenase / enoyl-CoA hydratase / 3-hydroxybutyryl-CoA epimerase / enoyl-CoA isomerase: fadB.
11. (S)-3-Hydroxydodecanoyl-CoA <=> 3-Oxododecanoyl-CoA. (S)-3-Hydroxydodecanoyl-CoA + NAD+ <=> 3-Oxododecanoyl-CoA + NADH + H+ (R04741, EC 1.1.1.35). Catalysed by 3-hydroxyacyl-CoA dehydrogenase / enoyl-CoA hydratase / 3-hydroxybutyryl-CoA epimerase: fadJ; 3-hydroxyacyl-CoA dehydrogenase / enoyl-CoA hydratase / 3-hydroxybutyryl-CoA epimerase / enoyl-CoA isomerase: fadB.
12. 3-Oxododecanoyl-CoA <=> Decanoyl-CoA + Acetyl-CoA. Decanoyl-CoA + Acetyl-CoA <=> CoA + 3-Oxododecanoyl-CoA (R04742, EC 2.3.1.16). Catalysed by acetyl-CoA acyltransferase: thlA_1.
13. Decanoyl-CoA <=> trans-Dec-2-enoyl-CoA. Reaction R04754. No gene is listed for this step.
14. trans-Dec-2-enoyl-CoA <=> (S)-Hydroxydecanoyl-CoA. (S)-Hydroxydecanoyl-CoA <=> trans-Dec-2-enoyl-CoA + H2O (R04744, EC 4.2.1.17). Catalysed by 3-hydroxyacyl-CoA dehydrogenase / enoyl-CoA hydratase / 3-hydroxybutyryl-CoA epimerase: fadJ; 3-hydroxyacyl-CoA dehydrogenase / enoyl-CoA hydratase / 3-hydroxybutyryl-CoA epimerase / enoyl-CoA isomerase: fadB.
15. (S)-Hydroxydecanoyl-CoA <=> 3-Oxodecanoyl-CoA. Reaction R04743. No gene is listed for this step.
16. 3-Oxodecanoyl-CoA <=> Octanoyl-CoA + Acetyl-CoA. Octanoyl-CoA + Acetyl-CoA <=> CoA + 3-Oxodecanoyl-CoA (R03778, EC 2.3.1.16). Catalysed by acetyl-CoA acyltransferase: thlA_1.
17. Octanoyl-CoA <=> trans-Oct-2-enoyl-CoA. Reaction R03777. No gene is listed for this step.
18. trans-Oct-2-enoyl-CoA <=> (S)-3-Hydroxyoctanoyl-CoA. (S)-3-Hydroxyoctanoyl-CoA <=> trans-Oct-2-enoyl-CoA + H2O (R04746, EC 4.2.1.17). Catalysed by 3-hydroxyacyl-CoA dehydrogenase / enoyl-CoA hydratase / 3-hydroxybutyryl-CoA epimerase: fadJ; 3-hydroxyacyl-CoA dehydrogenase / enoyl-CoA hydratase / 3-hydroxybutyryl-CoA epimerase / enoyl-CoA isomerase: fadB.
19. (S)-3-Hydroxyoctanoyl-CoA <=> 3-Oxooctanoyl-CoA. (S)-3-Hydroxyoctanoyl-CoA + NAD+ <=> 3-Oxooctanoyl-CoA + NADH + H+ (R04745, EC 1.1.1.35). Catalysed by 3-hydroxyacyl-CoA dehydrogenase / enoyl-CoA hydratase / 3-hydroxybutyryl-CoA epimerase: fadJ; 3-hydroxyacyl-CoA dehydrogenase / enoyl-CoA hydratase / 3-hydroxybutyryl-CoA epimerase / enoyl-CoA isomerase: fadB.
20. 3-Oxooctanoyl-CoA <=> Hexanoyl-CoA + Acetyl-CoA. Hexanoyl-CoA + Acetyl-CoA <=> CoA + 3-Oxooctanoyl-CoA (R04747, EC 2.3.1.16). Catalysed by acetyl-CoA acyltransferase: thlA_1.
21. Hexanoyl-CoA <=> trans-Hex-2-enoyl-CoA. Hexanoyl-CoA + FAD <=> trans-Hex-2-enoyl-CoA + FADH2 (R04751, EC 1.3.8.1). Catalysed by butyryl-CoA dehydrogenase: mmgC (FF011L_41300).
22. trans-Hex-2-enoyl-CoA <=> (S)-Hydroxyhexanoyl-CoA. (S)-Hydroxyhexanoyl-CoA <=> trans-Hex-2-enoyl-CoA + H2O (R04749, EC 4.2.1.17). Catalysed by 3-hydroxyacyl-CoA dehydrogenase / enoyl-CoA hydratase / 3-hydroxybutyryl-CoA epimerase: fadJ; 3-hydroxyacyl-CoA dehydrogenase / enoyl-CoA hydratase / 3-hydroxybutyryl-CoA epimerase / enoyl-CoA isomerase: fadB.
23. (S)-Hydroxyhexanoyl-CoA <=> 3-Oxohexanoyl-CoA. (S)-Hydroxyhexanoyl-CoA + NAD+ <=> 3-Oxohexanoyl-CoA + NADH + H+ (R04748, EC 1.1.1.35). Catalysed by 3-hydroxyacyl-CoA dehydrogenase / enoyl-CoA hydratase / 3-hydroxybutyryl-CoA epimerase: fadJ; 3-hydroxyacyl-CoA dehydrogenase / enoyl-CoA hydratase / 3-hydroxybutyryl-CoA epimerase / enoyl-CoA isomerase: fadB.
24. 3-Oxohexanoyl-CoA <=> Butanoyl-CoA + Acetyl-CoA. Acetyl-CoA + Butanoyl-CoA <=> CoA + 3-Oxohexanoyl-CoA (R01177, EC 2.3.1.16, 2.3.1.9). Catalysed by acetyl-CoA C-acetyltransferase: thlA_1, thlA_2 (FF011L_50370).
25. Butanoyl-CoA <=> Crotonoyl-CoA. Butanoyl-CoA + FAD <=> FADH2 + Crotonoyl-CoA (R01175, EC 1.3.8.1). Catalysed by butyryl-CoA dehydrogenase: mmgC.
26. Crotonoyl-CoA <=> (S)-3-Hydroxybutanoyl-CoA. (S)-3-Hydroxybutanoyl-CoA <=> Crotonoyl-CoA + H2O (R03026, EC 4.2.1.17). Catalysed by 3-hydroxyacyl-CoA dehydrogenase / enoyl-CoA hydratase / 3-hydroxybutyryl-CoA epimerase: fadJ; 3-hydroxyacyl-CoA dehydrogenase / enoyl-CoA hydratase / 3-hydroxybutyryl-CoA epimerase / enoyl-CoA isomerase: fadB.
27. (S)-3-Hydroxybutanoyl-CoA <=> Acetoacetyl-CoA. (S)-3-Hydroxybutanoyl-CoA + NAD+ <=> Acetoacetyl-CoA + NADH + H+ (R01975, EC 1.1.1.35). Catalysed by 3-hydroxyacyl-CoA dehydrogenase / enoyl-CoA hydratase / 3-hydroxybutyryl-CoA epimerase: fadJ; 3-hydroxyacyl-CoA dehydrogenase / enoyl-CoA hydratase / 3-hydroxybutyryl-CoA epimerase / enoyl-CoA isomerase: fadB.
28. Acetoacetyl-CoA <=> Acetyl-CoA. 2 Acetyl-CoA <=> CoA + Acetoacetyl-CoA (R00238, EC 2.3.1.16, 2.3.1.9). Catalysed by acetyl-CoA C-acetyltransferase: thlA_1, thlA_2.

## Reductive citrate cycle (Arnon-Buchanan cycle) (module M00173, partly present)
1. Acetyl-CoA <=> Pyruvate. Reaction R01196 (korA, korB), as in the alternative to steps 1-3 of module M00307.
2. Pyruvate <=> Phosphoenolpyruvate. ATP + Pyruvate + Orthophosphate <=> AMP + Phosphoenolpyruvate + Diphosphate (R00206, EC 2.7.9.1). Catalysed by pyruvate, orthophosphate dikinase: ppdK (FF011L_26240).
3. Phosphoenolpyruvate <=> Oxaloacetate. Orthophosphate + Oxaloacetate <=> H2O + Phosphoenolpyruvate + CO2 (R00345, EC 4.1.1.31). Catalysed by phosphoenolpyruvate carboxylase: ppc (FF011L_02470).
Alternative to steps 2-3: Pyruvate <=> Oxaloacetate. ATP + Pyruvate + HCO3- <=> ADP + Orthophosphate + Oxaloacetate (R00344, EC 6.4.1.1). Catalysed by pyruvate carboxylase: cfiB (FF011L_43710).
4. Oxaloacetate <=> (S)-Malate. Reaction R00342 (mdh_2), as in step 10 of module M00009.
5. (S)-Malate <=> Fumarate. Reaction R01082 (fumC), as in step 9 of module M00009.
6. Fumarate <=> Succinate. Reaction R02164 (frdA, frdB_1, frdB_2, sdhC), as in step 8 of module M00009.
7. Succinate <=> Succinyl-CoA. Reaction R00405 (sucD_2, sucC), as in step 7 of module M00009.
8. Succinyl-CoA <=> 2-Oxoglutarate. Reaction R01197 (korA, korB), as in the alternative to steps 4-5 of module M00009.
9. 2-Oxoglutarate <=> Isocitrate. Reaction R00267 (icd), as in step 3 of module M00009.
10. Isocitrate <=> cis-Aconitate. Reaction R01900 (acn), as in step 2 of module M00009.
11. cis-Aconitate <=> Citrate. Reaction R01325 (acn), as in step 2 of module M00009.
12. Citrate <=> (3S)-Citryl-CoA. Reaction R01322. No gene is listed for this step.
13. (3S)-Citryl-CoA <=> Oxaloacetate + Acetyl-CoA. Reaction R00354. No gene is listed for this step.

## Tetrahydrofolate biosynthesis, GTP => THF (module M00126, partly present)
1. GTP <=> Formamidopyrimidine nucleoside triphosphate. Reaction R00428 (folE), as in step 1 of module M00988.
2. Formamidopyrimidine nucleoside triphosphate <=> 2,5-Diaminopyrimidine nucleoside triphosphate. Reaction R05046 (folE), as in step 2 of module M00988.
3. 2,5-Diaminopyrimidine nucleoside triphosphate <=> 2,5-Diamino-6-(5'-triphosphoryl-3',4'-trihydroxy-2'-oxopentyl)-amino-4-oxopyrimidine. Reaction R05048 (folE), as in step 3 of module M00988.
4. 2,5-Diamino-6-(5'-triphosphoryl-3',4'-trihydroxy-2'-oxopentyl)-amino-4-oxopyrimidine <=> 7,8-Dihydroneopterin 3'-triphosphate. Reaction R04639 (folE), as in step 4 of module M00988.
5. 7,8-Dihydroneopterin 3'-triphosphate <=> Dihydroneopterin phosphate. Reaction R04638. No gene is listed for this step.
6. Dihydroneopterin phosphate <=> 7,8-Dihydroneopterin. Reaction R04621. No gene is listed for this step.
Alternative to steps 5-6: 7,8-Dihydroneopterin 3'-triphosphate <=> 7,8-Dihydroneopterin. 7,8-Dihydroneopterin 3'-triphosphate + 3 H2O <=> 7,8-Dihydroneopterin + 3 Orthophosphate (R04620, EC 3.1.3.1). Catalysed by alkaline phosphatase D: phoD_1 (FF011L_05080), phoD_2 (FF011L_07110), phoD_3 (FF011L_30550), FF011L_43390.
7. 7,8-Dihydroneopterin <=> 6-(Hydroxymethyl)-7,8-dihydropterin. Reaction R03504. No gene is listed for this step.
8. 6-(Hydroxymethyl)-7,8-dihydropterin <=> 6-Hydroxymethyl-7,8-dihydropterin diphosphate. Reaction R03503. No gene is listed for this step.
9. From the product of step 7: 6-(Hydroxymethyl)-7,8-dihydropterin <=> Dihydropteroate. 6-(Hydroxymethyl)-7,8-dihydropterin + 4-Aminobenzoate <=> Dihydropteroate + H2O (R03066, EC 2.5.1.15). Catalysed by dihydropteroate synthase: folP (FF011L_10300).
10. From the product of step 8: 6-Hydroxymethyl-7,8-dihydropterin diphosphate <=> Dihydropteroate. 6-Hydroxymethyl-7,8-dihydropterin diphosphate + 4-Aminobenzoate <=> Diphosphate + Dihydropteroate (R03067, EC 2.5.1.15). Catalysed by dihydropteroate synthase: folP.
11. Dihydropteroate <=> Dihydrofolate. ATP + Dihydropteroate + L-Glutamate <=> ADP + Orthophosphate + Dihydrofolate (R02237, EC 6.3.2.12, 6.3.2.17). Catalysed by dihydrofolate synthase / folylpolyglutamate synthase: FF011L_11200.
12. Dihydrofolate <=> Tetrahydrofolate. Tetrahydrofolate + NAD+ <=> Dihydrofolate + NADH + H+ (R00936, EC 1.5.1.3). Catalysed by dihydrofolate reductase: dhfrIII (FF011L_37070). Alternatively: Tetrahydrofolate + NADP+ <=> Dihydrofolate + NADPH + H+ (R00939, EC 1.5.1.3). Catalysed by dihydrofolate reductase: dhfrIII.

## KDO2-lipid A biosynthesis, Raetz pathway, LpxL-LpxM type (module M00060, partly present)
1. UDP-N-acetyl-alpha-D-glucosamine <=> UDP-3-O-(3-hydroxytetradecanoyl)-N-acetylglucosamine. (3R)-3-Hydroxytetradecanoyl-[acyl-carrier protein] + UDP-N-acetyl-alpha-D-glucosamine <=> Acyl-carrier protein + UDP-3-O-(3-hydroxytetradecanoyl)-N-acetylglucosamine (R04567, EC 2.3.1.129). Catalysed by UDP-N-acetylglucosamine acyltransferase: lpxA (FF011L_20760).
2. UDP-3-O-(3-hydroxytetradecanoyl)-N-acetylglucosamine <=> UDP-3-O-(3-hydroxytetradecanoyl)-D-glucosamine. UDP-3-O-(3-hydroxytetradecanoyl)-N-acetylglucosamine + H2O <=> UDP-3-O-(3-hydroxytetradecanoyl)-D-glucosamine + Acetate (R04587, EC 3.5.1.108). Catalysed by UDP-3-O-[3-hydroxymyristoyl] N-acetylglucosamine deacetylase: lpxC (FF011L_20770).
3. UDP-3-O-(3-hydroxytetradecanoyl)-D-glucosamine <=> UDP-2,3-bis(3-hydroxytetradecanoyl)glucosamine. UDP-3-O-(3-hydroxytetradecanoyl)-D-glucosamine + (3R)-3-Hydroxytetradecanoyl-[acyl-carrier protein] <=> UDP-2,3-bis(3-hydroxytetradecanoyl)glucosamine + Acyl-carrier protein (R04550, EC 2.3.1.191). Catalysed by UDP-3-O-[3-hydroxymyristoyl] glucosamine N-acyltransferase: lpxD (FF011L_43440).
4. UDP-2,3-bis(3-hydroxytetradecanoyl)glucosamine <=> Lipid X. UDP-2,3-bis(3-hydroxytetradecanoyl)glucosamine + H2O <=> UMP + Lipid X (R04549, EC 3.6.1.54). Catalysed by UDP-2,3-diacylglucosamine hydrolase: FF011L_43450.
5. UDP-2,3-bis(3-hydroxytetradecanoyl)glucosamine + Lipid X <=> Lipid A disaccharide. UDP-2,3-bis(3-hydroxytetradecanoyl)glucosamine + Lipid X <=> UDP + Lipid A disaccharide (R04606, EC 2.4.1.182). Catalysed by lipid-A-disaccharide synthase: FF011L_07130.
6. Lipid A disaccharide <=> 2,3,2'3'-Tetrakis(3-hydroxytetradecanoyl)-D-glucosaminyl-1,6-beta-D-glucosamine 1,4'-bisphosphate. ATP + Lipid A disaccharide <=> ADP + 2,3,2'3'-Tetrakis(3-hydroxytetradecanoyl)-D-glucosaminyl-1,6-beta-D-glucosamine 1,4'-bisphosphate (R04657, EC 2.7.1.130). Catalysed by tetraacyldisaccharide 4'-kinase: lpxK (FF011L_01020).
7. 2,3,2'3'-Tetrakis(3-hydroxytetradecanoyl)-D-glucosaminyl-1,6-beta-D-glucosamine 1,4'-bisphosphate <=> 3-Deoxy-D-manno-octulosonyl-lipid IV(A). 2,3,2'3'-Tetrakis(3-hydroxytetradecanoyl)-D-glucosaminyl-1,6-beta-D-glucosamine 1,4'-bisphosphate + CMP-3-deoxy-D-manno-octulosonate <=> 3-Deoxy-D-manno-octulosonyl-lipid IV(A) + CMP (R04658, EC 2.4.99.12). Catalysed by 3-deoxy-D-manno-octulosonic-acid transferase: waaA (FF011L_20910).
8. 3-Deoxy-D-manno-octulosonyl-lipid IV(A) <=> KDO2-lipid IVA. 3-Deoxy-D-manno-octulosonyl-lipid IV(A) + CMP-3-deoxy-D-manno-octulosonate <=> KDO2-lipid IVA + CMP (R05074, EC 2.4.99.13). Catalysed by 3-deoxy-D-manno-octulosonic-acid transferase: waaA.
9. KDO2-lipid IVA <=> Lauroyl-KDO2-lipid IV(A). Dodecanoyl-[acyl-carrier protein] + KDO2-lipid IVA <=> Lauroyl-KDO2-lipid IV(A) + Acyl-carrier protein (R05146, EC 2.3.1.241). Catalysed by Kdo2-lipid IVA lauroyltransferase/acyltransferase: htrB (FF011L_03890).
10. Lauroyl-KDO2-lipid IV(A) <=> KDO2-lipid A. Reaction R05075. No gene is listed for this step.

## Heme biosynthesis, plants and bacteria, glutamate => heme (module M00121, partly present)
1. L-Glutamate <=> L-Glutamyl-tRNA(Glu). tRNA(Glu) + L-Glutamate + ATP <=> L-Glutamyl-tRNA(Glu) + Diphosphate + AMP (R05578, EC 6.1.1.17). Catalysed by glutamyl-tRNA synthetase: gltX (FF011L_03720), gltX1 (FF011L_08850).
2. L-Glutamyl-tRNA(Glu) <=> (S)-4-Amino-5-oxopentanoate. Reaction R04109 (hemA), as in step 1 of module M00926.
3. (S)-4-Amino-5-oxopentanoate <=> 5-Aminolevulinate. Reaction R02272 (hemL), as in step 2 of module M00926.
4. 5-Aminolevulinate <=> Porphobilinogen. Reaction R00036 (hemB), as in step 3 of module M00926.
5. Porphobilinogen <=> Hydroxymethylbilane. Reaction R00084 (hemC), as in step 4 of module M00926.
6. Hydroxymethylbilane <=> Uroporphyrinogen III. Reaction R03165 (nasF), as in step 5 of module M00926.
7. Uroporphyrinogen III <=> Coproporphyrinogen III. Reaction R03197 (hemE), as in step 6 of module M00926.
8. Coproporphyrinogen III <=> Protoporphyrinogen IX. Reaction R03220 or R06895. No gene is listed for this step.
9. Protoporphyrinogen IX <=> Protoporphyrin. Protoporphyrinogen IX + 3 Oxygen <=> Protoporphyrin + 3 Hydrogen peroxide (R03222, EC 1.3.3.4). Catalysed by protoporphyrinogen/coproporphyrinogen III oxidase: hemY.
10. Protoporphyrin <=> Heme. Protoporphyrin + Fe2+ <=> Heme + 2 H+ (R00310, EC 4.98.1.1). Catalysed by protoporphyrin/coproporphyrin ferrochelatase: hemH.

## Riboflavin biosynthesis, plants and bacteria, GTP => riboflavin/FMN/FAD (module M00125, partly present)
1. GTP <=> 2,5-Diamino-6-(5-phospho-D-ribosylamino)pyrimidin-4(3H)-one. GTP + 4 H2O <=> Formate + 2,5-Diamino-6-(5-phospho-D-ribosylamino)pyrimidin-4(3H)-one + 2 Orthophosphate (R00425, EC 3.5.4.25). Catalysed by 3,4-dihydroxy 2-butanone 4-phosphate synthase / GTP cyclohydrolase II: ribBA (FF011L_15030).
2. 2,5-Diamino-6-(5-phospho-D-ribosylamino)pyrimidin-4(3H)-one <=> 5-Amino-6-(5'-phosphoribosylamino)uracil. 2,5-Diamino-6-(5-phospho-D-ribosylamino)pyrimidin-4(3H)-one + H2O <=> 5-Amino-6-(5'-phosphoribosylamino)uracil + Ammonia (R03459, EC 3.5.4.26). Catalysed by diaminohydroxyphosphoribosylaminopyrimidine deaminase / 5-amino-6-(5-phosphoribosylamino)uracil reductase: ribD (FF011L_14480).
3. 5-Amino-6-(5'-phosphoribosylamino)uracil <=> 5-Amino-6-(5'-phospho-D-ribitylamino)uracil. 5-Amino-6-(5'-phospho-D-ribitylamino)uracil + NADP+ <=> 5-Amino-6-(5'-phosphoribosylamino)uracil + NADPH + H+ (R03458, EC 1.1.1.193). Catalysed by diaminohydroxyphosphoribosylaminopyrimidine deaminase / 5-amino-6-(5-phosphoribosylamino)uracil reductase: ribD.
4. 5-Amino-6-(5'-phospho-D-ribitylamino)uracil <=> 5-Amino-6-(1-D-ribitylamino)uracil. Reaction R07280. No gene is listed for this step.
5. New starting compound: D-Ribulose 5-phosphate <=> L-3,4-Dihydroxybutan-2-one 4-phosphate. D-Ribulose 5-phosphate <=> L-3,4-Dihydroxybutan-2-one 4-phosphate + Formate (R07281, EC 4.1.99.12). Catalysed by 3,4-dihydroxy 2-butanone 4-phosphate synthase / GTP cyclohydrolase II: ribBA.
6. 5-Amino-6-(1-D-ribitylamino)uracil + L-3,4-Dihydroxybutan-2-one 4-phosphate <=> 6,7-Dimethyl-8-(D-ribityl)lumazine. 5-Amino-6-(1-D-ribitylamino)uracil + L-3,4-Dihydroxybutan-2-one 4-phosphate <=> 6,7-Dimethyl-8-(D-ribityl)lumazine + 2 H2O + Orthophosphate (R04457, EC 2.5.1.78). Catalysed by 6,7-dimethyl-8-ribityllumazine synthase: ribH (FF011L_24460).
7. 6,7-Dimethyl-8-(D-ribityl)lumazine <=> Riboflavin. 2 6,7-Dimethyl-8-(D-ribityl)lumazine <=> Riboflavin + 5-Amino-6-(1-D-ribitylamino)uracil (R00066, EC 2.5.1.9). Catalysed by riboflavin synthase: ribE (FF011L_00750).
8. Riboflavin <=> FMN. ATP + Riboflavin <=> ADP + FMN (R00549, EC 2.7.1.26). Catalysed by riboflavin kinase / FMN adenylyltransferase: ribF (FF011L_46000).
9. FMN <=> FAD. ATP + FMN <=> Diphosphate + FAD (R00161, EC 2.7.7.2). Catalysed by riboflavin kinase / FMN adenylyltransferase: ribF.

## Deoxyribonucleotide biosynthesis, ADP/GDP/CDP/UDP => dATP/dGTP/dCTP/dUTP (module M00053, partly present)
1. ADP <=> dADP. dADP + Thioredoxin disulfide + H2O <=> Thioredoxin + ADP (R02017, EC 1.17.4.1). Catalysed by ribonucleoside-diphosphate reductase alpha chain: nrdJ (FF011L_19090).
2. dADP <=> dATP. ATP + dADP <=> ADP + dATP (R01137, EC 2.7.4.6). Catalysed by nucleoside-diphosphate kinase: ndk.
3. New starting compound: GDP <=> dGDP. dGDP + Thioredoxin disulfide + H2O <=> GDP + Thioredoxin (R02019, EC 1.17.4.1). Catalysed by ribonucleoside-diphosphate reductase alpha chain: nrdJ.
4. dGDP <=> dGTP. ATP + dGDP <=> ADP + dGTP (R01857, EC 2.7.4.6). Catalysed by nucleoside-diphosphate kinase: ndk.
5. New starting compound: CDP <=> dCDP. dCDP + Thioredoxin disulfide + H2O <=> Thioredoxin + CDP (R02024, EC 1.17.4.1). Catalysed by ribonucleoside-diphosphate reductase alpha chain: nrdJ.
6. dCDP <=> dCTP. ATP + dCDP <=> ADP + dCTP (R02326, EC 2.7.4.6). Catalysed by nucleoside-diphosphate kinase: ndk.
7. New starting compound: UDP <=> dUDP. dUDP + Thioredoxin disulfide + H2O <=> Thioredoxin + UDP (R02018, EC 1.17.4.1). Catalysed by ribonucleoside-diphosphate reductase alpha chain: nrdJ.
8. dUDP <=> dUTP. ATP + dUDP <=> ADP + dUTP (R02331, EC 2.7.4.6). Catalysed by nucleoside-diphosphate kinase: ndk.

## C5 isoprenoid biosynthesis, non-mevalonate pathway (module M00096, partly present)
1. D-Glyceraldehyde 3-phosphate + Pyruvate <=> 1-Deoxy-D-xylulose 5-phosphate. Pyruvate + D-Glyceraldehyde 3-phosphate <=> 1-Deoxy-D-xylulose 5-phosphate + CO2 (R05636, EC 2.2.1.7). Catalysed by 1-deoxy-D-xylulose-5-phosphate synthase: dxs (FF011L_22800).
2. 1-Deoxy-D-xylulose 5-phosphate <=> 2-C-Methyl-D-erythritol 4-phosphate. 2-C-Methyl-D-erythritol 4-phosphate + NADP+ <=> 1-Deoxy-D-xylulose 5-phosphate + NADPH + H+ (R05688, EC 1.1.1.267). Catalysed by 1-deoxy-D-xylulose-5-phosphate reductoisomerase: dxr (FF011L_15070).
3. 2-C-Methyl-D-erythritol 4-phosphate <=> 4-(Cytidine 5'-diphospho)-2-C-methyl-D-erythritol. 2-C-Methyl-D-erythritol 4-phosphate + CTP <=> 4-(Cytidine 5'-diphospho)-2-C-methyl-D-erythritol + Diphosphate (R05633, EC 2.7.7.60). Catalysed by 2-C-methyl-D-erythritol 4-phosphate cytidylyltransferase: ispD (FF011L_06690).
4. 4-(Cytidine 5'-diphospho)-2-C-methyl-D-erythritol <=> 2-Phospho-4-(cytidine 5'-diphospho)-2-C-methyl-D-erythritol. 4-(Cytidine 5'-diphospho)-2-C-methyl-D-erythritol + ATP <=> 2-Phospho-4-(cytidine 5'-diphospho)-2-C-methyl-D-erythritol + ADP (R05634, EC 2.7.1.148). Catalysed by 4-diphosphocytidyl-2-C-methyl-D-erythritol kinase: ispE (FF011L_43790).
5. 2-Phospho-4-(cytidine 5'-diphospho)-2-C-methyl-D-erythritol <=> 2-C-Methyl-D-erythritol 2,4-cyclodiphosphate. 2-Phospho-4-(cytidine 5'-diphospho)-2-C-methyl-D-erythritol <=> 2-C-Methyl-D-erythritol 2,4-cyclodiphosphate + CMP (R05637, EC 4.6.1.12). Catalysed by 2-C-methyl-D-erythritol 2,4-cyclodiphosphate synthase: ispF (FF011L_51120).
6. 2-C-Methyl-D-erythritol 2,4-cyclodiphosphate <=> 1-Hydroxy-2-methyl-2-butenyl 4-diphosphate. 2-C-Methyl-D-erythritol 2,4-cyclodiphosphate + 2 Reduced ferredoxin <=> 1-Hydroxy-2-methyl-2-butenyl 4-diphosphate + H2O + 2 Oxidized ferredoxin (R08689, EC 1.17.7.1). Catalysed by (E)-4-hydroxy-3-methylbut-2-enyl-diphosphate synthase: ispG (FF011L_06580). Alternatively: 1-Hydroxy-2-methyl-2-butenyl 4-diphosphate + H2O + Oxidized flavodoxin <=> 2-C-Methyl-D-erythritol 2,4-cyclodiphosphate + Reduced flavodoxin (R10859, EC 1.17.7.3). Catalysed by (E)-4-hydroxy-3-methylbut-2-enyl-diphosphate synthase: ispG.
7. 1-Hydroxy-2-methyl-2-butenyl 4-diphosphate <=> Isopentenyl diphosphate. 1-Hydroxy-2-methyl-2-butenyl 4-diphosphate + 2 Reduced ferredoxin + 2 H+ <=> Isopentenyl diphosphate + 2 Oxidized ferredoxin + H2O (R05884, EC 1.17.7.4). Catalysed by 4-hydroxy-3-methylbut-2-en-1-yl diphosphate reductase: ispH (FF011L_49470).
8. Isopentenyl diphosphate <=> Dimethylallyl diphosphate. Reaction R01123. No gene is listed for this step.

## Pimeloyl-ACP biosynthesis, BioC-BioH pathway, malonyl-ACP => pimeloyl-ACP (module M00572, partly present)
1. Malonyl-[acyl-carrier protein] <=> Malonyl-[acp] methyl ester. Reaction R09543. No gene is listed for this step.
2. Malonyl-[acp] methyl ester <=> 3-Ketoglutaryl-[acp] methyl ester. Malonyl-[acp] methyl ester + Malonyl-[acyl-carrier protein] <=> 3-Ketoglutaryl-[acp] methyl ester + CO2 + Acyl-carrier protein (R10115, EC 2.3.1.179). Catalysed by 3-oxoacyl-[acyl-carrier-protein] synthase II: fabF_1, fabF_2, fabF_3, fabF_4, fabF_5.
3. 3-Ketoglutaryl-[acp] methyl ester <=> 3-Hydroxyglutaryl-[acp] methyl ester. 3-Ketoglutaryl-[acp] methyl ester + NADPH + H+ <=> 3-Hydroxyglutaryl-[acp] methyl ester + NADP+ (R10116, EC 1.1.1.100). Catalysed by 3-oxoacyl-[acyl-carrier protein] reductase: fabG_2, ycdF_1, fabG_3, fabG_4.
4. 3-Hydroxyglutaryl-[acp] methyl ester <=> Enoylglutaryl-[acp] methyl ester. 3-Hydroxyglutaryl-[acp] methyl ester <=> Enoylglutaryl-[acp] methyl ester + H2O (R10117, EC 4.2.1.59). Catalysed by 3-hydroxyacyl-[acyl-carrier-protein] dehydratase: fabZ_1, fabZ_2, fabZ_3, fabZ_4.
5. Enoylglutaryl-[acp] methyl ester <=> Glutaryl-[acp] methyl ester. Enoylglutaryl-[acp] methyl ester + NADPH + H+ <=> Glutaryl-[acp] methyl ester + NADP+ (R10118, EC 1.3.1.10). Catalysed by enoyl-[acyl-carrier protein] reductase I: fabI_1, fabI_2.
6. Glutaryl-[acp] methyl ester <=> 3-Ketopimeloyl-[acp] methyl ester. Glutaryl-[acp] methyl ester + Malonyl-[acyl-carrier protein] <=> 3-Ketopimeloyl-[acp] methyl ester + CO2 + Acyl-carrier protein (R10119, EC 2.3.1.179). Catalysed by 3-oxoacyl-[acyl-carrier-protein] synthase II: fabF_1, fabF_2, fabF_3, fabF_4, fabF_5.
7. 3-Ketopimeloyl-[acp] methyl ester <=> 3-Hydroxypimeloyl-[acp] methyl ester. 3-Ketopimeloyl-[acp] methyl ester + NADPH + H+ <=> 3-Hydroxypimeloyl-[acp] methyl ester + NADP+ (R10120, EC 1.1.1.100). Catalysed by 3-oxoacyl-[acyl-carrier protein] reductase: fabG_2, ycdF_1, fabG_3, fabG_4.
8. 3-Hydroxypimeloyl-[acp] methyl ester <=> Enoylpimeloyl-[acp] methyl ester. 3-Hydroxypimeloyl-[acp] methyl ester <=> Enoylpimeloyl-[acp] methyl ester + H2O (R10121, EC 4.2.1.59). Catalysed by 3-hydroxyacyl-[acyl-carrier-protein] dehydratase: fabZ_1, fabZ_2, fabZ_3, fabZ_4.
9. Enoylpimeloyl-[acp] methyl ester <=> Pimeloyl-[acyl-carrier protein] methyl ester. Enoylpimeloyl-[acp] methyl ester + NADPH + H+ <=> Pimeloyl-[acyl-carrier protein] methyl ester + NADP+ (R10122, EC 1.3.1.10). Catalysed by enoyl-[acyl-carrier protein] reductase I: fabI_1, fabI_2.
10. Pimeloyl-[acyl-carrier protein] methyl ester <=> Pimeloyl-[acyl-carrier protein]. Reaction R09725. No gene is listed for this step.
